model_synecho (BioSystemsUM/biomeneco): Lipoic acid metabolism
Organism: an organism or community that the file does not name
5 reactions and 5 genes.

reaction | equation | compartment | EC | gene rule | PMID
Octanoyl-[acp] + Glycine cleavage system H => [Glycine cleavage system H]-N6-octanoyl-L-lysine + Acyl-carrier protein | Octanoyl-[acp] + Glycine cleavage system H -> [Glycine cleavage system H]-N6-octanoyl-L-lysine + Acyl-carrier protein | cytoplasmic | 2.3.1.181 | WP_010873245.1 | -
[Glycine cleavage system H]-N6-octanoyl-L-lysine + [Fe-S] cluster scaffold protein carrying a [4Fe-4S]2+ cluster + 2 S-Adenosyl-L-methionine + 2 Reduced [2Fe-2S] ferredoxin + 8 H+ => Dihydrolipoylprotein + [Fe-S] cluster scaffold protein + 2 Hydrogen sulfide + 4 Fe2+ + 2 L-Methionine + 2 5'-Deoxyadenosine + 2 Oxidized [2Fe-2S] ferredoxin | [Glycine cleavage system H]-N6-octanoyl-L-lysine + [Fe-S] cluster scaffold protein carrying a [4Fe-4S]2+ cluster + 2 S-Adenosyl-L-methionine + 2 Reduced [2Fe-2S] ferredoxin + 8 H+ -> 2 L-Methionine + 2 5'-Deoxyadenosine + 2 Oxidized [2Fe-2S] ferredoxin + 4 Fe2+ + [Fe-S] cluster scaffold protein + Dihydrolipoylprotein + 2 Hydrogen sulfide | cytoplasmic | 2.8.1.8 | WP_010872242.1 or WP_010871627.1 | -
Octanoyl-[acp] + Lipoyl-carrier protein E2 => [Lipoyl-carrier protein E2]-N6-octanoyl-L-lysine + Acyl-carrier protein | Lipoyl-carrier protein E2 + Octanoyl-[acp] -> [Lipoyl-carrier protein E2]-N6-octanoyl-L-lysine + Acyl-carrier protein | cytoplasmic | 2.3.1.181 | WP_010873245.1 | -
[Lipoyl-carrier protein E2]-N6-octanoyl-L-lysine + [Fe-S] cluster scaffold protein carrying a [4Fe-4S]2+ cluster + 2 S-Adenosyl-L-methionine + 2 Reduced [2Fe-2S] ferredoxin + 8 H+ => Enzyme N6-(dihydrolipoyl)lysine + [Fe-S] cluster scaffold protein + 2 Hydrogen sulfide + 4 Fe2+ + 2 L-Methionine + 2 5'-Deoxyadenosine + 2 Oxidized [2Fe-2S] ferredoxin | [Fe-S] cluster scaffold protein carrying a [4Fe-4S]2+ cluster + [Lipoyl-carrier protein E2]-N6-octanoyl-L-lysine + 2 S-Adenosyl-L-methionine + 2 Reduced [2Fe-2S] ferredoxin + 8 H+ -> 2 L-Methionine + 2 5'-Deoxyadenosine + 2 Oxidized [2Fe-2S] ferredoxin + 4 Fe2+ + [Fe-S] cluster scaffold protein + Enzyme N6-(dihydrolipoyl)lysine + 2 Hydrogen sulfide | cytoplasmic | 4.1.1.20 | WP_010874055.1 | -
ATP + (R)-Lipoate + Glycine cleavage system H <=> Lipoylprotein + AMP + Diphosphate | (R)-Lipoate + Glycine cleavage system H + ATP <-> Diphosphate + Lipoylprotein + AMP + H+ | cytoplasmic | 4.3.1.19 | WP_010872036.1 | -